Geraniol degradation in Capnocytophaga cynodegmi
Subsystem of 28189.7 (emmamglass/PATHGENN), a genome-scale metabolic model of Capnocytophaga cynodegmi. It holds 3 reactions and 2 genes.
The model file names no subsystems; reactions are grouped by the subsystem or pathway that their identifiers have in BiGG, VMH, KEGG or MetaCyc, so a group may be only a fragment of its pathway.
The model names genes by KEGG entries, such as ccyn:CGC48_01045. These are probably homologs, not this organism's own genes.

reaction | equation | compartment | EC | gene rule | PMID
rxn07884_c: 3-methylcrotonyl-CoA:acetyl-CoA C-acyltransferase | 5-Methyl-3-oxo-4-hexenoyl-CoA + CoA <=> Dimethylacryloyl-CoA + Acetyl-CoA | cytosol | 2.3.1.-, 2.3.1.16 | ccyn:CGC48_01045 | -
rxn07880_c: 7-methyl-3-oxo-6-octenoyl-CoA:acetyl-CoA C-acyltransferase | 7-Methyl-3-oxo-6-octenoyl-CoA + CoA <=> 5-Methylhex-4-enoyl-CoA + Acetyl-CoA | cytosol | 2.3.1.-, 2.3.1.16 | ccyn:CGC48_01045 | -
rxn07879_c: 3-Hydroxy-3-(4-Methylpent-3-En-1-Yl)Glutaryl-Coa Acetate-Lyase (7-Methyl-3-Oxooct-6-Enoyl-Coa-Forming) | 3-Hydroxy-3-(4-methylpent-3-en-1-yl)glutaryl-CoA <=> 7-Methyl-3-oxo-6-octenoyl-CoA + Acetate | cytosol | 4.1.3.26, 4.1.3.4 | ccyn:CGC48_10360 | -

Genes: ccyn:CGC48_01045, ccyn:CGC48_10360